Butanoate metabolism in an organism or community that the file does not name
Subsystem of SRR9222496.asm1 (Gibbons-Lab/2021_microbiome_course_data), a genome-scale metabolic model of an organism or community that the file does not name. It holds 19 reactions and 10 genes.
The model file names no subsystems; reactions are grouped by the subsystem or pathway that their identifiers have in BiGG, VMH, KEGG or MetaCyc, so a group may be only a fragment of its pathway.

1. Alcohol dehydrogenase (butanol) NADP depnedent (ALCD4y), EC 1.1.1.-, 1.1.1.1, 1.1.1.188, 1.1.1.2, 1.1.1.21
   Butanol + Nicotinamide adenine dinucleotide phosphate -> Butanal + H+ + Nicotinamide adenine dinucleotide phosphate - reduced  (cytosol)
   Genes: k141_34_102

2. Butanol synthase (BTS), EC 1.1.1.-
   Butanal + H+ + Nicotinamide adenine dinucleotide - reduced <-> 1-Butanol + Nicotinamide adenine dinucleotide  (cytosol)
   Genes: k141_34_102

3. Butanol synthase (NADPH) (BTS_nadph), EC 1.1.1.-, 1.1.1.1, 1.1.1.188, 1.1.1.2, 1.1.1.21
   Butanal + H+ + Nicotinamide adenine dinucleotide phosphate - reduced -> 1-Butanol + Nicotinamide adenine dinucleotide phosphate  (cytosol)
   Genes: k141_34_102 or k141_35_18

4. 3-HYDROXYBUTYRATE-DEHYDROGENASE-RXN (BDH), EC 1.1.1.30
   (R)-3-Hydroxybutanoate + Nicotinamide adenine dinucleotide <-> Acetoacetate + H+ + Nicotinamide adenine dinucleotide - reduced  (cytosol)
   Genes: k141_54_106

5. R R  butanediol dehydrogenase (BTDD_RR), EC 1.1.1.4
   R R 2 3 Butanediol + Nicotinamide adenine dinucleotide <-> R Acetoin + H+ + Nicotinamide adenine dinucleotide - reduced  (cytosol)
   Genes: k141_91_142

6. Acetoin dehydrogenase (ACTD), EC 1.1.1.303
   R Acetoin + Nicotinamide adenine dinucleotide -> Diacetyl + H+ + Nicotinamide adenine dinucleotide - reduced  (cytosol)
   Genes: k141_33_80

7. ACTD_1
   Diacetyl + Nicotinamide adenine dinucleotide - reduced + H+ -> R Acetoin + Nicotinamide adenine dinucleotide  (cytosol)
   Genes: k141_93_55

8. Acetoin dehydrogenase (ACTDa)
   R Acetoin + Nicotinamide adenine dinucleotide phosphate -> Diacetyl + H+ + Nicotinamide adenine dinucleotide phosphate - reduced  (cytosol)
   Genes: k141_33_80

9. SAOR
   Diacetyl + Nicotinamide adenine dinucleotide - reduced + H+ -> S-acetoin + Nicotinamide adenine dinucleotide  (cytosol)
   Genes: k141_93_55

10. ARSR
   R Acetoin <-> S-acetoin  (cytosol)

11. Butyrate kinase (BUTKr), EC 2.7.2.7
   ATP + Butyrate (n-C4:0) <-> ADP + Butanoyl phosphate  (cytosol)

12. Phosphate butyryltransferase (PBUTT), EC 2.3.1.19
   Butanoyl-CoA + Phosphate <-> Butanoyl phosphate + Coenzyme A  (cytosol)
   Genes: k141_152_34

13. 3-Hydroxybutanoyl-CoA:NADP+ oxidoreductase (HBCO_nadp), EC 1.1.1.157, 1.1.1.35
   Acetoacetyl-CoA + H+ + Nicotinamide adenine dinucleotide phosphate - reduced <-> (S)-3-Hydroxybutanoyl-CoA + Nicotinamide adenine dinucleotide phosphate  (cytosol)
   Genes: k141_54_123

14. HCO3 equilibration reaction (HCO3E), EC 4.2.1.1
   CO2 + H2O <-> H+ + Bicarbonate  (cytosol)
   Genes: none (spontaneous)

15. HMGL_2
   Hydroxymethylglutaryl CoA -> Acetoacetate + Acetyl-CoA  (cytosol)
   Genes: k141_89_74

16. T2ECR
   Crotonoyl-CoA + H+ + Nicotinamide adenine dinucleotide phosphate - reduced -> Butanoyl-CoA + Nicotinamide adenine dinucleotide phosphate  (cytosol)
   Genes: k141_54_122

17. BNOCA
   Butanoyl-CoA + H+ + Nicotinamide adenine dinucleotide phosphate - reduced -> Butanal + Coenzyme A + Nicotinamide adenine dinucleotide phosphate  (cytosol)
   Genes: k141_34_102

18. Butyryl-coA reductase (NADH) (BTCOARx), EC 1.2.1.10, 1.2.1.57, 1.2.1.87
   Butanoyl-CoA + H+ + Nicotinamide adenine dinucleotide - reduced -> Butanal + Coenzyme A + Nicotinamide adenine dinucleotide  (cytosol)
   Genes: k141_34_102

19. VACOAI_2
   4 H+ + Vinylacetyl-CoA <-> Crotonyl-CoA  (cytosol)